One subsystem of Generated by homology with MetaCyc database (JunGeng/Microbiota-D3), a genome-scale metabolic model of Hoylesella buccalis ATCC 35310: 4 reactions and 4 genes.

reaction | equation | compartment | EC | gene rule | PMID
carbonic anhydrase;carbonate dehydratase;beta-carbonic anhydrase | hydrogencarbonate + H+ <=> CO2 + H2O | system | 4.2.1.1 | WP_040563343.1 | 2433278
alanine aminotransferase;alanine:2-oxoglutarate aminotransferase;alanine transaminase;glutamatemdashpyruvate aminotransferase;L-alanine:2-oxoglutarate aminotransferase | 2-oxoglutarate + L-alanine <=> L-glutamate + pyruvate | system | 2.6.1.2 | WP_004348798.1 | -
aspartate aminotransferase;aspartate transaminase | 2-oxoglutarate + L-aspartate <=> L-glutamate + oxaloacetate | system | 2.6.1.1 | WP_004351052.1 | -
malate dehydrogenase;malate dehydrogenase (NAD-linked);malate dehydrogenase (NAD) | (S)-malate + NAD+ <=> NADH + oxaloacetate + H+ | system | 1.1.1.37 | NQ518_RS11795 | -

Subsystem: C4 photosynthetic carbon assimilation cycle, NAD-ME type